Taurine and hypotaurine metabolism in Klebsiella pneumoniae ATCC BAA 2146
Subsystem of AGORA2 Klebsiella pneumoniae ATCC BAA 2146, a genome-scale metabolic model of Klebsiella pneumoniae ATCC BAA 2146, version 2.01. It holds 3 reactions and 7 genes.
Reactions are grouped by the subsystem they have in other AGORA2 strains.

1. 3-Sulfoalanine Carboxy-Lyase, EC 4.1.1.15, 4.1.1.29
   L-cysteate(1-) + H+ -> CO2 + Taurine  (cytoplasm)
   Genes: WP_004200636.1

2. L-arginine:taurine amidinotransferase
   L-arginine + Taurine <-> Ornithine + Taurocyamine  (cytoplasm)
   Genes: WP_002887897.1 or G000_RS12160 or WP_002913732.1 or G000_RS04400 or G000_RS26700

3. Hypotaurine:NAD+ Oxidoreductase
   H2O + Hypotaurine + NAD+ <-> H+ + NADH + Taurine  (cytoplasm)
   Genes: WP_002921271.1